Cardiolipin Biosynthesis CL(20:5(5Z,8Z,11Z,14Z,17Z)/14:0/22:5(7Z,10Z,13Z,16Z,19Z)/22:5(4Z,7Z,10Z,13Z,16Z)) (SMP0229528)

Organism: Homo sapiens
Category: Metabolite Pathway / Metabolic

Reactions among these elements
1. Dihydroxyacetone phosphate + NADH => Glycerol 3-phosphate + NAD; catalyst: Glycerol-3-phosphate dehydrogenase [NAD(+)], cytoplasmic (GPD1)
2. Eicosapentaenoyl-CoA + Glycerol 3-phosphate => Coenzyme A + LysoPA(20:5(5Z,8Z,11Z,14Z,17Z)/0:0); catalyst: Glycerol-3-phosphate acyltransferase (GPAM)

Proteins
Glycerol-3-phosphate dehydrogenase [NAD(+)], cytoplasmic (GPD1, P21695); 1-Acyl-sn-glycerol-3-phosphate acyltransferase epsilon (AGPAT5, Q9NUQ2); Phosphatidate cytidylyltransferase 2 (CDS2, O95674); CDP-diacylglycerol--glycerol-3-phosphate 3-phosphatidyltransferase, mitochondrial (PGS1, Q32NB8); Phosphatidylglycerophosphatase and protein-tyrosine phosphatase 1 (PTPMT1, Q8WUK0); Cardiolipin synthase (CRLS1, Q9UJA2); Glycerol-3-phosphate acyltransferase

Genes in the diagram
GPAM

Metabolites
CDP-DG(22:5(7Z,10Z,13Z,16Z,19Z)/22:5(4Z,7Z,10Z,13Z,16Z)); Coenzyme A; Cytidine monophosphate; Cytidine triphosphate; Dihydroxyacetone phosphate; Eicosapentaenoyl-CoA; Glycerol 3-phosphate; Hydrogen Ion; LysoPA(20:5(5Z,8Z,11Z,14Z,17Z)/0:0); NAD; NADH; PA(20:5(5Z,8Z,11Z,14Z,17Z)/14:0); PG(16:0/16:0); Phosphate; Pyrophosphate; Tetradecanoyl-CoA ; Water

Description
Cardiolipin (CL) is an important component of the inner mitochondrial membrane where it constitutes about 20% of the total lipid composition. It is essential for the optimal function of numerous enzymes that are involved in mitochondrial energy metabolism (Wikipedia). Cardiolipin biosynthesis occurs mainly in the mitochondria, but there also exists an alternative synthesis route for CDP-diacylglycerol that takes place in the endoplasmic reticulum. This second route may supplement this pathway. All membrane-localized enzymes are coloured dark green in the image. First, dihydroxyacetone phosphate (or glycerone phosphate) from glycolysis is used by the cytosolic enzyme glycerol-3-phosphate dehydrogenase [NAD(+)] to synthesize sn-glycerol 3-phosphate. Second, the mitochondrial outer membrane enzyme glycerol-3-phosphate acyltransferase esterifies an acyl-group to the sn-1 position of sn-glycerol 3-phosphate to form 1-acyl-sn-glycerol 3-phosphate (lysophosphatidic acid or LPA). Third, the enzyme 1-acyl-sn-glycerol-3-phosphate acyltransferase converts LPA into phosphatidic acid (PA or 1,2-diacyl-sn-glycerol 3-phosphate) by esterifying an acyl-group to the sn-2 position of the glycerol backbone. PA is then transferred to the inner mitochondrial membrane to continue cardiolipin synthesis. Fourth, magnesium-dependent phosphatidate cytidylyltransferase catalyzes the conversion of PA into CDP-diacylglycerol. Fifth, CDP-diacylglycerol--glycerol-3-phosphate 3-phosphatidyltransferase synthesizes phosphatidylglycerophosphate (PGP). Sixth, phosphatidylglycerophosphatase and protein-tyrosine phosphatase dephosphorylates PGP to form phosphatidylglycerol (PG). Last, cardiolipin synthase catalyzes the synthesis of cardiolipin by transferring a phosphatidyl group from a second CDP-diacylglycerol to PG. It requires a divalent metal cation cofactor.

References
PMID 16678169, PMID 21173190, PMID 22409430, PMID 18238778, PMID 16460752, PMID 24549054, PMID 7772607, PMID 14702039, PMID 17974005